A KEGG organism pathway
Organism: Picosynechococcus sp. PCC 7003 (Prokaryotes > Bacteria > Cyanobacteriota > Picosynechococcus)
The steps and any description are KEGG's general ones. This genome's genes are matched to them by orthology.

Genes
  AWQ21_12375: undecaprenyl-phosphate alpha-N-acetylglucosaminyl 1-phosphate transferase [K02851; EC 2.7.8.33, 2.7.8.35]

Name of this pathway: O-Antigen repeat unit biosynthesis - Picosynechococcus sp. PCC 7003
KEGG pathway syl00542
Class: Metabolism > Glycan biosynthesis and metabolism
